887712.6 (emmamglass/PATHGENN): Galactose metabolism
Organism: Chlamydia trachomatis L2c
4 reactions and 1 gene.
The model file names no subsystems; reactions are grouped by the subsystem or pathway that their identifiers have in BiGG, VMH, KEGG or MetaCyc, so a group may be only a fragment of its pathway.
Identifiers like ctrp:L11322_00207 are KEGG genes, often of other species, which seem to stand in for this genome's matching genes.

- D-Tagatose 6-phosphate + CTP ⇌ CDP + D-Tagatose 1,6-biphosphate + H+ in the cytosol. CTP:D-Tagatose 6-phosphate 1-phosphotransferase (EC 2.7.1.11), encoded by ctrp:L11322_00207.
- ITP + D-Tagatose 6-phosphate ⇌ IDP + H+ + D-Tagatose 1,6-biphosphate in the cytosol. ITP:D-Tagatose 6-phosphate 1-phosphotransferase (EC 2.7.1.11), encoded by ctrp:L11322_00207.
- UTP + D-Tagatose 6-phosphate ⇌ UDP + H+ + D-Tagatose 1,6-biphosphate in the cytosol. UTP:D-Tagatose 6-phosphate 1-phosphotransferase (EC 2.7.1.11), encoded by ctrp:L11322_00207.
- ATP + D-Tagatose 6-phosphate ⇌ ADP + H+ + D-Tagatose 1,6-biphosphate in the cytosol. ATP:D-tagatose-6-phosphate 1-phosphotransferase (EC 2.7.1.11, 2.7.1.144, 2.7.1.56), encoded by ctrp:L11322_00207.